174.80 (emmamglass/PATHGENN): Steroid degradation
Organism: Leptospira borgpetersenii
3 reactions and 6 genes.
The model file names no subsystems; reactions are grouped by the subsystem or pathway that their identifiers have in BiGG, VMH, KEGG or MetaCyc, so a group may be only a fragment of its pathway.
Identifiers like fre:Franean1_6241 are KEGG genes, often of other species, which seem to stand in for this genome's matching genes.

reaction | equation | compartment | EC | gene rule | PMID
rxn16660_c: 3-Hydroxy-9,10-Secoandrosta-1,3,5(10)-Triene-9,17-Dione,Fmnh2:Oxygen Oxidoreductase | 3-HSA + O2 + FMNH2 -> 3,4-Dihydroxy-9,10-secoandrosta-1,3,5(10)-triene-9,17-dione + H2O + FMN | cytosol | 1.14.14.12 | fre:Franean1_6241 | -
rxn01064_c: Cholesterol:oxygen oxidoreductase | Cholesterol + O2 -> Cholestenone + H2O2 | cytosol | 1.1.3.6 | lmay:DPV73_03945 or lbl:LBL_2806 or lbl:LBL_0185 or lwl:FHG68_02730 | -
rxn16758_c: Cholesterol:Nad+ 3-Oxidoreductase | NAD + Cholesterol <-> NADH + H+ + Cholestenone | cytosol | 1.1.1.145, 5.3.3.1 | mye:AB431_06460 | -